# Sphingolipid metabolism - Synechocystis sp. PCC 6803 GT-I
KEGG pathway syt00600
Organism: Synechocystis sp. PCC 6803 GT-I (Prokaryotes > Bacteria > Cyanobacteriota > Synechocystis)
Projected from a reference pathway through KEGG orthologs, so not all of it need apply to this organism.
Class: Metabolism > Lipid metabolism

Reactions:
* N-Acylsphingosine => Glucosylceramide. UDP-glucose + N-Acylsphingosine <=> UDP + Glucosylceramide (R01497, EC 2.4.1.80). Catalysed by ceramide glucosyltransferase: slr0813 (SYNGTI_1546).
* Glucosylceramide => N-Acylsphingosine. Glucosylceramide + H2O <=> D-Glucose + N-Acylsphingosine (R01498, EC 3.2.1.45). Catalysed by non-lysosomal glucosylceramidase: sll1775 (SYNGTI_1088).
* D-Glucosylsphingosine => Sphingosine. D-Glucosylsphingosine + H2O <=> D-Glucose + Sphingosine (R13178, EC 3.2.1.45). Catalysed by non-lysosomal glucosylceramidase: sll1775.
